KBase model GCF_000014785.1: Riboflavin metabolism
Organism: Alkalilimnicola ehrlichii MLHE-1
9 reactions and 5 genes.
The model file names no subsystems; reactions are grouped by the subsystem or pathway that their identifiers have in BiGG, VMH, KEGG or MetaCyc, so a group may be only a fragment of its pathway.

1. D-ribulose 5-phosphate formate-lyase (L-3,4-dihydroxybutan-2-one 4-phosphate-forming) (rxn05040_c0), EC 4.1.99.12
   D-Ribulose5-phosphate -> Formate + H+ + 3-4-dihydroxy-2-butanone4-phosphate  (cytosol)
   Genes: MLG_RS01915
   KEGG R07281

2. 5-amino-6-(D-ribitylamino)uracil butanedionetransferase (rxn03080_c0), EC 2.5.1.78
   4--1-D-Ribitylamino-5-aminouracil + 3-4-dihydroxy-2-butanone4-phosphate <-> 2 H2O + Phosphate + H+ + 6-7-Dimethyl-8--1-D-ribityllumazine  (cytosol)
   Genes: MLG_RS01920
   KEGG R04457

3. 6,7-Dimethyl-8-(1-D-ribityl)lumazine:6,7-dimethyl-8-(1-D-ribityl)lumazine 2,3-butanediyltransferase (rxn00048_c0), EC 2.5.1.9
   H+ + 2 6-7-Dimethyl-8--1-D-ribityllumazine -> Riboflavin + 4--1-D-Ribitylamino-5-aminouracil  (cytosol)
   Genes: MLG_RS01910
   KEGG R00066

4. ATP:riboflavin 5'-phosphotransferase (rxn00392_c0), EC 2.7.1.26
   ATP + Riboflavin <-> ADP + FMN + H+  (cytosol)
   Genes: MLG_RS04400
   KEGG R00549

5. ATP:FMN adenylyltransferase (rxn00122_c0), EC 2.7.7.2
   ATP + FMN -> PPi + FAD  (cytosol)
   Genes: MLG_RS04400
   KEGG R00161

6. GTP 7,8-8,9-dihydrolase (diphosphate-forming) (rxn00300_c0), EC 3.5.4.25
   3 H2O + GTP -> PPi + Formate + 3 H+ + 2,5-Diamino-6-(5'-phosphoribosylamino)-4-pyrimidineone  (cytosol)
   Genes: MLG_RS01915
   KEGG R00425

7. 2,5-Diamino-6-hydroxy-4-(5-phosphoribosylamino)-pyrimidine 2-aminohydrolase (rxn02475_c0), EC 3.5.4.26
   H2O + H+ + 2,5-Diamino-6-(5'-phosphoribosylamino)-4-pyrimidineone -> NH3 + 5-Amino-6--5-phosphoribosylaminouracil  (cytosol)
   Genes: MLG_RS01905
   KEGG R03459

8. 5-amino-6-(5-phosphoribitylamino)uracil:NADP+ 1'-oxidoreductase (rxn02474_c0), EC 1.1.1.193
   NADP + 5-Amino-6--5-phosphoribitylaminouracil <-> NADPH + H+ + 5-Amino-6--5-phosphoribosylaminouracil  (cytosol)
   Genes: MLG_RS01905
   KEGG R03458

9. pyrimidine phosphatase (rxn05039_c0), EC 3.1.3.-, 3.1.3.104
   H2O + 5-Amino-6--5-phosphoribitylaminouracil -> Phosphate + 4--1-D-Ribitylamino-5-aminouracil  (cytosol)
   KEGG R07280